One subsystem of 824.5 (emmamglass/Bacterial_Pathogens_GENRE_Database), a genome-scale metabolic model of Campylobacter gracilis: 4 reactions and 6 genes.
The model file names no subsystems; reactions are grouped by the subsystem or pathway that their identifiers have in BiGG, VMH, KEGG or MetaCyc, so a group may be only a fragment of its pathway.
The model names genes by KEGG entries, such as mev:Metev_2254. These are probably homologs, not this organism's own genes.

1. Phosphoadenylyl-Sulfate Reductase (Thioredoxin), EC 1.8.4.8
   3-phosphoadenylylsulfate + trdrd <=> Adenosine 3-5-bisphosphate + Sulfite + H+ + trdox  (cytosol)
   Genes: mev:Metev_2254

2. 3'-Phospho-5'-Adenylyl Sulfate 3'-Phosphohydrolase, EC 3.1.3.7
   H2O + 3-phosphoadenylylsulfate => Phosphate + APS  (cytosol)
   Genes: csto:CGC58_10835 or cgra:CGRAC_0119

3. hydrogen-sulfide:flavocytochrome c oxidoreductase, EC 1.8.2.3
   2 Cytochrome c3+ + H2S <=> S + H+ + 2 Cytochrome c2+  (cytosol)
   Genes: bprc:D521_0590

4. dimethyl sulfide:menaquinone oxidoreductase, EC 1.8.5.3
   Methyl sulfide + H2O + mql7 <=> DMSO + Menaquinol  (cytosol)
   Genes: ppr:PBPRB0330 or baci:B1NLA3E_19170

Subsystem: Sulfur metabolism